AGORA2 Bilophila wadsworthia ATCC 49260: Urea cycle
Organism: Bilophila wadsworthia ATCC 49260
5 reactions and 7 genes.

reaction | equation | compartment | EC | gene rule | PMID
ACGS: N-acetylglutamate synthase | Acetyl-CoA + L-glutamate -> N-acetyl-L-glutamate(2-) + Coenzyme A + proton | cytosol | 2.3.1.1 | T370_RS0115550 or T370_RS0107840 or T370_RS0116215 | -
ACODAr: Acetylornithine deacetylase, reversible | N(2)-acetyl-L-ornithine + Water <-> Acetate + Ornithine | cytosol | 3.5.1.14, 3.5.1.16 | T370_RS0118230 | -
OCBT: ornithine carbamoyltransferase | Carbamoyl phosphate + Ornithine <-> L-citrulline + proton + hydrogenphosphate | cytosol | 2.1.3.3 | T370_RS0116995 or T370_RS0112960 | -
AGPR: N-acetyl-g-glutamyl-phosphate reductase | 2-acetamido-5-oxopentanoate + Nicotinamide adenine dinucleotide phosphate + hydrogenphosphate <-> N-acetyl-L-gamma-glutamyl phosphate(3-) + proton + Nicotinamide adenine dinucleotide phosphate - reduced | cytosol | 1.2.1.38 | T370_RS0119515 | -
G5SADs: L-Glutamate 5-Semialdehyde Dehydratase (Spontaneous) | L-Glutamate 5-semialdehyde -> 1-Pyrroline-5-carboxylate + Water + proton | cytosol | - | - | -

Genes: T370_RS0115550, T370_RS0107840, T370_RS0116215, T370_RS0118230, T370_RS0119515, T370_RS0116995, T370_RS0112960